A KEGG organism pathway
Organism: Microbacterium sp. J1-1 (Prokaryotes > Bacteria > Actinomycetota > Microbacterium)
Projected from a reference pathway through KEGG orthologs, so not all of it need apply to this organism.
Only part of this genome's gene assignments is listed here.

Reactions
- alpha-D-Galactose => alpha-D-Galactose 1-phosphate. ATP + alpha-D-Galactose <=> ADP + alpha-D-Galactose 1-phosphate (R01092, EC 2.7.1.6). Catalysed by galactokinase: galK (LRQ07_15175).
- D-Galactose <=> D-Tagatose (R13545, EC 5.3.1.4). Catalysed by L-arabinose isomerase: araA (LRQ07_14675).
- alpha-D-Glucose <=> alpha-D-Glucose 6-phosphate. ATP + alpha-D-Glucose <=> ADP + alpha-D-Glucose 6-phosphate (R01786, EC 2.7.1.2). Catalysed by glucokinase: LRQ07_16330.
- D-Glucose 1-phosphate <=> UDP-glucose. UTP + D-Glucose 1-phosphate <=> Diphosphate + UDP-glucose (R00289, EC 2.7.7.9). Catalysed by UTP--glucose-1-phosphate uridylyltransferase: galU (LRQ07_12605).
- D-Glucose 1-phosphate <=> alpha-D-Glucose 6-phosphate (R00959, EC 5.4.2.2). Catalysed by phosphoglucomutase: pgm (LRQ07_15135).

This pathway is Galactose metabolism - Microbacterium sp. J1-1.
KEGG pathway micj00052
Class: Metabolism > Carbohydrate metabolism

Modules complete in this genome
- UDP-Gal biosynthesis, Gal => UDP-Gal (M00554)
